One subsystem of Gut microbiome atlas model msp_0126, a genome-scale metabolic model of [Ruminococcus] torques (metagenomic species pangenome msp_0126): 172 reactions.
The model file names no subsystems; reactions are grouped by the subsystem or pathway that their identifiers have in BiGG, VMH, KEGG or MetaCyc, so a group may be only a fragment of its pathway.

reaction | equation | compartment | EC | gene rule | PMID
t_Cl | Cl- [boundary] <-> Cl- [cytosol] | several | - | - | -
t_Sulfate | Sulfate [boundary] <-> Sulfate [cytosol] | several | - | - | -
t_Cu2+ | Cu2+ [boundary] <-> Cu2+ [cytosol] | several | - | - | -
t_Mg | Mg [boundary] <-> Mg [cytosol] | several | - | - | -
t_Ca2+ | Ca2+ [boundary] <-> Ca2+ [cytosol] | several | - | - | -
t_NH3 | NH3 [boundary] <-> NH3 [cytosol] | several | - | - | -
t_H2O | H2O [boundary] <-> H2O [cytosol] | several | - | - | -
t_Biomass | Biomass [boundary] <-> Biomass [cytosol] | several | - | - | -
t_Butyrate | Butyrate [boundary] <-> Butyrate [cytosol] | several | - | - | -
t_D-Lactate | D-Lactate [boundary] <-> D-Lactate [cytosol] | several | - | - | -
t_Ethanol | Ethanol [boundary] <-> Ethanol [cytosol] | several | - | - | -
t_Formate | Formate [boundary] <-> Formate [cytosol] | several | - | - | -
t_H2 | H2 [boundary] <-> H2 [cytosol] | several | - | - | -
t_L-Lactate | L-Lactate [boundary] <-> L-Lactate [cytosol] | several | - | - | -
t_Nitrite | Nitrite [boundary] <-> Nitrite [cytosol] | several | - | - | -
t_Phosphate | Phosphate [boundary] <-> Phosphate [cytosol] | several | - | - | -
t_Propionate | Propionate [boundary] <-> Propionate [cytosol] | several | - | - | -
t_O2 | O2 [boundary] <-> O2 [cytosol] | several | - | - | -
t_D-Glucose | D-Glucose [boundary] <-> D-Glucose [cytosol] | several | - | - | -
t_CO2 | CO2 [boundary] <-> CO2 [cytosol] | several | - | - | -
t_Acetate | Acetate [boundary] <-> Acetate [cytosol] | several | - | - | -
t_Succinate | Succinate [boundary] <-> Succinate [cytosol] | several | - | - | -
t_(S,S)-2,3-Butanediol | (S,S)-2,3-Butanediol [boundary] <-> (S,S)-2,3-Butanediol [cytosol] | several | - | - | -
t_H2S | H2S [boundary] <-> H2S [cytosol] | several | - | - | -
t_Fe2 | Fe2+ [boundary] <-> Fe2+ [cytosol] | several | - | - | -
t_fe3 | fe3 [boundary] <-> fe3 [cytosol] | several | - | - | -
t_Acetaldehyde | Acetaldehyde [boundary] <-> Acetaldehyde [cytosol] | several | - | - | -
t_Adenosine | Adenosine [boundary] <-> Adenosine [cytosol] | several | - | - | -
t_Allantoin | Allantoin [boundary] <-> Allantoin [cytosol] | several | - | - | -
t_AMP | AMP [boundary] <-> AMP [cytosol] | several | - | - | -
t_Amylotriose | Amylotriose [boundary] <-> Amylotriose [cytosol] | several | - | - | -
t_BIOT | BIOT [boundary] <-> BIOT [cytosol] | several | - | - | -
t_Choline | Choline [boundary] <-> Choline [cytosol] | several | - | - | -
t_Cytidine | Cytidine [boundary] <-> Cytidine [cytosol] | several | - | - | -
t_Cytosine | Cytosine [boundary] <-> Cytosine [cytosol] | several | - | - | -
t_DAlanine | D-Alanine [boundary] <-> D-Alanine [cytosol] | several | - | - | -
t_Deoxyadenosine | Deoxyadenosine [boundary] <-> Deoxyadenosine [cytosol] | several | - | - | -
t_Deoxycytidine | Deoxycytidine [boundary] <-> Deoxycytidine [cytosol] | several | - | - | -
t_Deoxyguanosine | Deoxyguanosine [boundary] <-> Deoxyguanosine [cytosol] | several | - | - | -
t_Deoxyinosine | Deoxyinosine [boundary] <-> Deoxyinosine [cytosol] | several | - | - | -
t_Deoxyuridine | Deoxyuridine [boundary] <-> Deoxyuridine [cytosol] | several | - | - | -
t_DRibose | D-Ribose [boundary] <-> D-Ribose [cytosol] | several | - | - | -
t_DSerine | D-Serine [boundary] <-> D-Serine [cytosol] | several | - | - | -
t_GLUM | GLUM [boundary] <-> GLUM [cytosol] | several | - | - | -
t_Glycerol | Glycerol [boundary] <-> Glycerol [cytosol] | several | - | - | -
t_GSH | GSH [boundary] <-> GSH [cytosol] | several | - | - | -
t_Guanine | Guanine [boundary] <-> Guanine [cytosol] | several | - | - | -
t_H2S2O3 | H2S2O3 [boundary] <-> H2S2O3 [cytosol] | several | - | - | -
t_Heme | Heme [boundary] <-> Heme [cytosol] | several | - | - | -
t_Homocysteine | Homocysteine [boundary] <-> Homocysteine [cytosol] | several | - | - | -
t_HYXN | HYXN [boundary] <-> HYXN [cytosol] | several | - | - | -
t_Inosine | Inosine [boundary] <-> Inosine [cytosol] | several | - | - | -
t_LACT | LACT [boundary] <-> LACT [cytosol] | several | - | - | -
t_LAlanine | L-Alanine [boundary] <-> L-Alanine [cytosol] | several | - | - | -
t_LArabinose | L-Arabinose [boundary] <-> L-Arabinose [cytosol] | several | - | - | -
t_LArginine | L-Arginine [boundary] <-> L-Arginine [cytosol] | several | - | - | -
t_LAsparagine | L-Asparagine [boundary] <-> L-Asparagine [cytosol] | several | - | - | -
t_LAspartate | L-Aspartate [boundary] <-> L-Aspartate [cytosol] | several | - | - | -
t_LCysteine | L-Cysteine [boundary] <-> L-Cysteine [cytosol] | several | - | - | -
t_LGlutamate | L-Glutamate [boundary] <-> L-Glutamate [cytosol] | several | - | - | -
t_LGlutamine | L-Glutamine [boundary] <-> L-Glutamine [cytosol] | several | - | - | -
t_LHistidine | L-Histidine [boundary] <-> L-Histidine [cytosol] | several | - | - | -
t_LInositol | L-Inositol [boundary] <-> L-Inositol [cytosol] | several | - | - | -
t_LIsoleucine | L-Isoleucine [boundary] <-> L-Isoleucine [cytosol] | several | - | - | -
t_LLeucine | L-Leucine [boundary] <-> L-Leucine [cytosol] | several | - | - | -
t_LLysine | L-Lysine [boundary] <-> L-Lysine [cytosol] | several | - | - | -
t_LMethionine | L-Methionine [boundary] <-> L-Methionine [cytosol] | several | - | - | -
t_LPhenylalanine | L-Phenylalanine [boundary] <-> L-Phenylalanine [cytosol] | several | - | - | -
t_LThreonine | L-Threonine [boundary] <-> L-Threonine [cytosol] | several | - | - | -
t_LTryptophan | L-Tryptophan [boundary] <-> L-Tryptophan [cytosol] | several | - | - | -
t_LTyrosine | L-Tyrosine [boundary] <-> L-Tyrosine [cytosol] | several | - | - | -
t_LValine | L-Valine [boundary] <-> L-Valine [cytosol] | several | - | - | -
t_Maltose | Maltose [boundary] <-> Maltose [cytosol] | several | - | - | -
t_Niacin | Niacin [boundary] <-> Niacin [cytosol] | several | - | - | -
t_Ornithine | Ornithine [boundary] <-> Ornithine [cytosol] | several | - | - | -
t_PPi | PPi [boundary] <-> PPi [cytosol] | several | - | - | -
t_Pyridoxol | Pyridoxol [boundary] <-> Pyridoxol [cytosol] | several | - | - | -
t_XAN | XAN [boundary] <-> XAN [cytosol] | several | - | - | -
t_1,3Propanediol | 1,3-Propanediol [boundary] <-> 1,3-Propanediol [cytosol] | several | - | - | -
t_5Deoxyadenosine | 5'-Deoxyadenosine [boundary] <-> 5'-Deoxyadenosine [cytosol] | several | - | - | -
t_Acetoacetate | Acetoacetate [boundary] <-> Acetoacetate [cytosol] | several | - | - | -
t_BET | BET [boundary] <-> BET [cytosol] | several | - | - | -
t_Calomide | Calomide [boundary] <-> Calomide [cytosol] | several | - | - | -
t_Carnosine | Carnosine [boundary] <-> Carnosine [cytosol] | several | - | - | -
t_Cbl | Cbl [boundary] <-> Cbl [cytosol] | several | - | - | -
t_Citrate | Citrate [boundary] <-> Citrate [cytosol] | several | - | - | -
t_CysGly | Cys-Gly [boundary] <-> Cys-Gly [cytosol] | several | - | - | -
t_Glycine | Glycine [boundary] <-> Glycine [cytosol] | several | - | - | -
t_Glycolaldehyde | Glycolaldehyde [boundary] <-> Glycolaldehyde [cytosol] | several | - | - | -
t_LProline | L-Proline [boundary] <-> L-Proline [cytosol] | several | - | - | -
t_Maltohexaose | Maltohexaose [boundary] <-> Maltohexaose [cytosol] | several | - | - | -
t_Methanol | Methanol [boundary] <-> Methanol [cytosol] | several | - | - | -
t_NAcetylDglucosamine | N-Acetyl-D-glucosamine [boundary] <-> N-Acetyl-D-glucosamine [cytosol] | several | - | - | -
t_PM | PM [boundary] <-> PM [cytosol] | several | - | - | -
t_Putrescine | Putrescine [boundary] <-> Putrescine [cytosol] | several | - | - | -
t_Pyridoxal | Pyridoxal [boundary] <-> Pyridoxal [cytosol] | several | - | - | -
t_Riboflavin | Riboflavin [boundary] <-> Riboflavin [cytosol] | several | - | - | -
t_Salicin | Salicin [boundary] <-> Salicin [cytosol] | several | - | - | -
t_Sorbitol | Sorbitol [boundary] <-> Sorbitol [cytosol] | several | - | - | -
t_Spermidine | Spermidine [boundary] <-> Spermidine [cytosol] | several | - | - | -
t_Sucrose | Sucrose [boundary] <-> Sucrose [cytosol] | several | - | - | -
t_Taurine | Taurine [boundary] <-> Taurine [cytosol] | several | - | - | -
t_Thiamin | Thiamin [boundary] <-> Thiamin [cytosol] | several | - | - | -
t_Thymidine | Thymidine [boundary] <-> Thymidine [cytosol] | several | - | - | -
t_Thyminose | Thyminose [boundary] <-> Thyminose [cytosol] | several | - | - | -
t_TRHL | TRHL [boundary] <-> TRHL [cytosol] | several | - | - | -
t_Uracil | Uracil [boundary] <-> Uracil [cytosol] | several | - | - | -
t_Uridine | Uridine [boundary] <-> Uridine [cytosol] | several | - | - | -
t_Ursin | Ursin [boundary] <-> Ursin [cytosol] | several | - | - | -
t_Mn2+ | Mn2+ [boundary] <-> Mn2+ [cytosol] | several | - | - | -
t_Formaldehyde | Formaldehyde [boundary] <-> Formaldehyde [cytosol] | several | - | - | -
t_Fumarate | Fumarate [boundary] <-> Fumarate [cytosol] | several | - | - | -
t_Oxidized glutathione | Oxidized glutathione [boundary] <-> Oxidized glutathione [cytosol] | several | - | - | -
t_Adenine | Adenine [boundary] <-> Adenine [cytosol] | several | - | - | -
t_Nicotinamide | Nicotinamide [boundary] <-> Nicotinamide [cytosol] | several | - | - | -
t_Co2+ | Co2+ [boundary] <-> Co2+ [cytosol] | several | - | - | -
t_D-Arabinose | D-Arabinose [boundary] <-> D-Arabinose [cytosol] | several | - | - | -
t_D-Glutamate | D-Glutamate [boundary] <-> D-Glutamate [cytosol] | several | - | - | -
t_Nitrate | Nitrate [boundary] <-> Nitrate [cytosol] | several | - | - | -
t_Chorismate | Chorismate [boundary] <-> Chorismate [cytosol] | several | - | - | -
t_Folate | Folate [boundary] <-> Folate [cytosol] | several | - | - | -
t_N-Acetyl-D-mannosamine | N-Acetyl-D-mannosamine [boundary] <-> N-Acetyl-D-mannosamine [cytosol] | several | - | - | -
t_Siroheme | Siroheme [boundary] <-> Siroheme [cytosol] | several | - | - | -
t_Menaquinone 7 | Menaquinone 7 [boundary] <-> Menaquinone 7 [cytosol] | several | - | - | -
NADH dehydrogenase (menaquinone-7 & 4 protons) | NADH [cytosol] + 5 H+ [cytosol] + Menaquinone 7 [cytosol] -> NAD [cytosol] + mql7 [cytosol] + 4 H+ [extracellularC] | several | 1.6.5.3 | - | -
NADH dehydrogenase (Menaquinone 7 & 2 protons) | NADH [cytosol] + 3 H+ [cytosol] + Menaquinone 7 [cytosol] -> NAD [cytosol] + mql7 [cytosol] + 2 H+ [extracellularC] | several | - | - | -
t_2-Demethylmenaquinone 8 | 2-Demethylmenaquinone 8 [boundary] <-> 2-Demethylmenaquinone 8 [cytosol] | several | - | - | -
NADH dehydrogenase (demethylmenaquinone-8 & 3 protons) (periplasm) | NADH [cytosol] + 2-Demethylmenaquinone 8 [cytosol] + H+ [extracellularC] -> NAD [cytosol] + 2-Demethylmenaquinol 8 [cytosol] | several | 1.6.5.3 | - | -
NADH dehydrogenase (demethylmenaquinone-8 & 2.8 protons) | NADH [cytosol] + 3.8 H+ [cytosol] + 2-Demethylmenaquinone 8 [cytosol] -> NAD [cytosol] + 2-Demethylmenaquinol 8 [cytosol] + 2.8 H+ [extracellularC] | several | 1.6.5.3 | - | -
t_Menaquinone 8 | Menaquinone 8 [boundary] <-> Menaquinone 8 [cytosol] | several | - | - | -
NADH dehydrogenase (menaquinone-8 & 3 protons) (periplasm) | NADH [cytosol] + 4 H+ [cytosol] + Menaquinone 8 [cytosol] -> NAD [cytosol] + Menaquinol 8 [cytosol] + 3 H+ [extracellularC] | several | 1.6.5.3 | - | -
NADH dehydrogenase (menaquinone-8 & 2 protons) | NADH [cytosol] + 3 H+ [cytosol] + Menaquinone 8 [cytosol] -> NAD [cytosol] + Menaquinol 8 [cytosol] + 2 H+ [extracellularC] | several | 1.6.5.3 | - | -
t_Ubiquinone-8 | Ubiquinone-8 [boundary] <-> Ubiquinone-8 [cytosol] | several | - | - | -
t_2-Oxobutyrate | 2-Oxobutyrate [boundary] <-> 2-Oxobutyrate [cytosol] | several | - | - | -
t_3MOP | 3MOP [boundary] <-> 3MOP [cytosol] | several | - | - | -
t_ABEE | ABEE [boundary] <-> ABEE [cytosol] | several | - | - | -
t_Neu5Ac | Neu5Ac [boundary] <-> Neu5Ac [cytosol] | several | - | - | -
t_Glycerol-3-phosphate | Glycerol-3-phosphate [boundary] <-> Glycerol-3-phosphate [cytosol] | several | - | - | -
t_H+ | H+ [boundary] <-> H+ [cytosol] | several | - | - | -
t_indol | indol [boundary] <-> indol [cytosol] | several | - | - | -
t_Nicotinamide ribonucleotide | Nicotinamide ribonucleotide [boundary] <-> Nicotinamide ribonucleotide [cytosol] | several | - | - | -
t_PAN | PAN [boundary] <-> PAN [cytosol] | several | - | - | -
t_Pyridoxal phosphate | Pyridoxal phosphate [boundary] <-> Pyridoxal phosphate [cytosol] | several | - | - | -
t_Zn2+ | Zn2+ [boundary] <-> Zn2+ [cytosol] | several | - | - | -
t_1,2-Diacyl-sn-glycerol dioctadecanoyl | 1,2-Diacyl-sn-glycerol dioctadecanoyl [boundary] <-> 1,2-Diacyl-sn-glycerol dioctadecanoyl [cytosol] | several | - | - | -
t_meso-2,6-Diaminopimelate | meso-2,6-Diaminopimelate [boundary] <-> meso-2,6-Diaminopimelate [cytosol] | several | - | - | -
t_L-Serine | L-Serine [boundary] <-> L-Serine [cytosol] | several | - | - | -
t_D-Fructose | D-Fructose [boundary] <-> D-Fructose [cytosol] | several | - | - | -
t_D-Mannose | D-Mannose [boundary] <-> D-Mannose [cytosol] | several | - | - | -
t_Cholesterol | Cholesterol [boundary] <-> Cholesterol [cytosol] | several | - | - | -
t_Oxalate | Oxalate [boundary] <-> Oxalate [cytosol] | several | - | - | -
t_D-Mannitol | D-Mannitol [boundary] <-> D-Mannitol [cytosol] | several | - | - | -
t_beta D-Galactose | beta D-Galactose [boundary] <-> beta D-Galactose [cytosol] | several | - | - | -
t_L-Fucose | L-Fucose [boundary] <-> L-Fucose [cytosol] | several | - | - | -
t_Arabinan | Arabinan [boundary] <-> Arabinan [cytosol] | several | - | - | -
t_Starch | Starch [boundary] <-> Starch [cytosol] | several | - | - | -
t_octanoate | octanoate [boundary] <-> octanoate [cytosol] | several | - | - | -
t_Melibiose | Melibiose [boundary] <-> Melibiose [cytosol] | several | - | - | -
t_Linolenate | Linolenate [boundary] <-> Linolenate [cytosol] | several | - | - | -
t_Amylose | Amylose [boundary] <-> Amylose [cytosol] | several | - | - | -
t_Linoleate | Linoleate [boundary] <-> Linoleate [cytosol] | several | - | - | -
t_Raffinose_Melitose | Melitose [boundary] <-> Melitose [cytosol] | several | - | - | -
t_Isovaleric_acid | Isovaleric acid [boundary] <-> Isovaleric acid [cytosol] | several | - | - | -
t_H2O2 | H2O2 [boundary] <-> H2O2 [cytosol] | several | - | - | -
t_Nitric_oxide | NO [boundary] <-> NO [cytosol] | several | - | - | -
NADH dehydrogenase (ubiquinone-8 & 3 protons) (periplasm) | NADH [cytosol] + 4 H+ [cytosol] + Ubiquinone-8 [cytosol] -> NAD [cytosol] + Ubiquinol-8 [cytosol] + 3 H+ [extracellularC] | several | 1.6.5.3 | - | -
NADH:ubiquinone oxidoreductase | QH2 [cytosol] -> Q [cytosol] + 2 H+ [extracellularC] | several | 1.6.5.3, 1.6.99.3 | - | -
NADH dehydrogenase (ubiquinone-8 & 4 protons) | NADH [cytosol] + 5 H+ [cytosol] + Ubiquinone-8 [cytosol] -> NAD [cytosol] + Ubiquinol-8 [cytosol] + 4 H+ [extracellularC] | several | 1.6.5.3 | - | -
NADH dehydrogenase (methylmenaquinone-7 & 4 protons) | NADH [cytosol] + 5 H+ [cytosol] + methylmenaquinone 7 [cytosol] -> NAD [cytosol] + methymenaquinol 7 [cytosol] + 4 H+ [extracellularC] | several | 1.6.5.3 | - | -
NADH dehydrogenase (ubiquinone-8 & 3.5 protons) | NADH [cytosol] + 4.5 H+ [cytosol] + Ubiquinone-8 [cytosol] -> NAD [cytosol] + Ubiquinol-8 [cytosol] + 3.5 H+ [extracellularC] | several | 1.6.5.3 | - | -
t_Sulfite | Sulfite [boundary] <-> Sulfite [cytosol] | several | - | - | -
t_Nitrogen | N2 [boundary] <-> N2 [cytosol] | several | - | - | -

Subsystem: Transport